16bestgem Phytophthora infestans: monoacylglycerol metabolism (yeast)
Organism: Phytophthora infestans
4 reactions and 40 genes.

reaction | equation | compartment | EC | gene rule | PMID
acylglycerol lipase | 2-oleoylglycerol + H2O → oleate + H+ + glycerol | cytosol | - | (PITG_00220T0) or (PITG_03477T0) or (PITG_22527T0) or (PITG_17325T0) or (PITG_18857T0 and PITG_17741T0 and PITG_18854T0 and PITG_15394T0 and PITG_15466T0 and PITG_21282T0) or (PITG_15077T0 and PITG_15072T0) or (PITG_18608T0) or (PITG_10423T0) or (PITG_00394T0 and PITG_00393T0 and PITG_00392T0) or (PITG_18857T0 and PITG_17741T0 and PITG_18854T0 and PITG_15466T0) or (PITG_15394T0 and PITG_21282T0) or (PITG_11573T0) or (PITG_10422T0) | -
acylglycerol lipase | 1-oleoyl-sn-glycerol + H2O → glycerol + oleate + H+ | cytosol | - | (PITG_18608T0) or (PITG_03477T0) or (PITG_00220T0) or (PITG_15077T0 and PITG_15072T0) or (PITG_22527T0) or (PITG_00394T0 and PITG_00393T0 and PITG_00392T0) or (PITG_18857T0 and PITG_17741T0 and PITG_18854T0 and PITG_15394T0 and PITG_15466T0 and PITG_21282T0) or (PITG_11573T0) or (PITG_17325T0) or (PITG_10423T0) or (PITG_18857T0 and PITG_17741T0 and PITG_18854T0 and PITG_15466T0) or (PITG_15394T0 and PITG_21282T0) or (PITG_10422T0) | -
2-monoacylglycerol acyltransferase | 2-oleoylglycerol + oleoyl-CoA → 1,2-dioleoylglycerol + CoA | cytosol | - | (PITG_03074T0) or (PITG_08470T0 and PITG_08431T0 and PITG_08465T0 and PITG_08464T0 and PITG_08467T0 and PITG_08432T0) or (PITG_11677T0) or (PITG_11678T0) or (PITG_08442T0) or (PITG_12278T0) or (PITG_03835T0 and PITG_20674T0 and PITG_03834T0 and PITG_03833T0) or (PITG_19730T0 and PITG_11679T0 and PITG_20017T0) or (PITG_19741T0 and PITG_08709T0) or (PITG_19730T0 and PITG_20017T0 and PITG_11679T0 and PITG_11678T0) | -
diacylglycerol kinase | 2-oleoylglycerol + CTP → 1-oleoyl-sn-glycerol 3-phosphate + CDP + H+ | cytosol | - | PITG_14967T0 | -